One subsystem of Path2Models BMID000000142577, a genome-scale metabolic model of Listeria monocytogenes SLCC2540: 2 reactions and 3 genes.
The model assigns no subsystems; reactions are grouped by the KEGG pathway of their KEGG reaction, so a group may be only a fragment of its pathway. Arrows are two-way because the pipeline did not curate directions.

- 2-oxoglutarate + L-tyrosine zwitterion <-> 3-(4-hydroxyphenyl)pyruvate + L-glutamate in the intracellular. L-tyrosine:2-oxoglutarate aminotransferase (EC 2.6.1.1, 2.6.1.5, 2.6.1.57, 2.6.1.9), encoded by LMOSLCC2540_1978 or LMOSLCC2540_2006.
- prephenate + NAD(+) <-> NADH(2-) + CO(2) + 3-(4-hydroxyphenyl)pyruvate in the intracellular. Prephenate:NAD+ oxidoreductase(decarboxylating) (EC 1.3.1.12, 1.3.1.43, 1.3.1.52), encoded by LMOSLCC2540_2005.

Genes: LMOSLCC2540_1978, LMOSLCC2540_2006, LMOSLCC2540_2005

Subsystem: Novobiocin biosynthesis